GCF_022693475.1 (pascalaldo/bigg_models_data): Lipids
Organism: an organism or community that the file does not name
4 reactions and 5 genes.
The model file names no subsystems; reactions are grouped by the subsystem or pathway that their identifiers have in BiGG, VMH, KEGG or MetaCyc, so a group may be only a fragment of its pathway.

1. Acetyl CoA C acyltransferase  decanoyl CoA, EC 2.3.1.16
   Acetyl-CoA + Decanoyl CoA <-> 3-Oxododecanoyl-CoA + CoA  (cytosol)

2. Acyl CoA dehydrogenase  decanoyl CoA, EC 1.3.99.3
   Decanoyl CoA + NAD+ <-> Trans-Dec-2-enoyl-CoA + H+ + NADH  (cytosol)
   Genes: CLOINNGCF_022693475_05750

3. Acyl-CoA dehydrogenase (hexadecanoyl-CoA)
   NAD+ + Palmitoyl-CoA (n-C16:0CoA) <-> H+ + Trans-Hexadec-2-enoyl-CoA + NADH  (cytosol)
   Genes: CLOINNGCF_022693475_05750

4. B-ketoacyl synthetase (n-C14:0), EC 2.3.1.41
   Acetyl-CoA + 17 H+ + 6 Malonyl CoA + 12 NADPH -> 6 CO2 + 7 CoA + 5 H2O + 12 NADP+ + Tetradecanoate (n-C14:0)  (cytosol)
   Genes: (CLOINNGCF_022693475_09015 and CLOINNGCF_022693475_09020 and CLOINNGCF_022693475_09025) or (CLOINNGCF_022693475_09010 and CLOINNGCF_022693475_09015 and CLOINNGCF_022693475_09020 and CLOINNGCF_022693475_09025)

Genes: CLOINNGCF_022693475_05750, CLOINNGCF_022693475_09015, CLOINNGCF_022693475_09020, CLOINNGCF_022693475_09025, CLOINNGCF_022693475_09010